Pathway: Toluene degradation - Escherichia coli O157:H7 Xuzhou21 (EHEC)
KEGG pathway elx00623
Organism: Escherichia coli O157:H7 Xuzhou21 (EHEC) (Prokaryotes > Bacteria > Enterobacteria > Escherichia)
Derived from the reference map by orthology, which does not show that the pathway is active here.
Class: Metabolism > Xenobiotics biodegradation and metabolism

Reactions:
3-Chloro-2-methyldienelactone => 3-Chloro-2-methylmaleylacetate. 3-Chloro-2-methyldienelactone + H2O <=> 3-Chloro-2-methylmaleylacetate (R09220, EC 3.1.1.45). Catalysed by carboxymethylenebutenolidase: CDCO157_4498.
2-Chloro-5-methyl-cis-dienelactone => 2-Chloro-5-methylmaleylacetate. 2-Chloro-5-methyl-cis-dienelactone + H2O <=> 2-Chloro-5-methylmaleylacetate (R09222, EC 3.1.1.45). Catalysed by carboxymethylenebutenolidase: CDCO157_4498.
